A KEGG organism pathway
Organism: Xanthomonas campestris pv. campestris B100 (Prokaryotes > Bacteria > other Gammaproteobacteria > Xanthomonas)
Derived from the reference map by orthology, which does not show that the pathway is active here.

Reaction sequence 1:
Step 1: Acetyl-CoA + Oxaloacetate <=> Citrate. Citrate + CoA <=> Acetyl-CoA + H2O + Oxaloacetate (R00351, EC 2.3.3.1). Catalysed by citrate synthase: gltA (xcc-b100_0951).
Step 2: Citrate <=> Isocitrate. Citrate <=> cis-Aconitate + H2O (R01325, EC 4.2.1.3). Catalysed by aconitate hydratase: rpfA (xcc-b100_2148); aconitate hydratase 2 / 2-methylisocitrate dehydratase: acnB (xcc-b100_2151). Then: Isocitrate <=> cis-Aconitate + H2O (R01900, EC 4.2.1.3). Catalysed by aconitate hydratase: rpfA; aconitate hydratase 2 / 2-methylisocitrate dehydratase: acnB. Alternatively: Citrate <=> Isocitrate (R01324, EC 4.2.1.3). Catalysed by aconitate hydratase: rpfA; aconitate hydratase 2 / 2-methylisocitrate dehydratase: acnB.
Step 3: Isocitrate => 2-Oxoglutarate. Isocitrate + NADP+ <=> Oxalosuccinate + NADPH + H+ (R01899, EC 1.1.1.42). Catalysed by isocitrate dehydrogenase: icd2 (xcc-b100_3965). Then: Oxalosuccinate <=> 2-Oxoglutarate + CO2 (R00268, EC 1.1.1.42). Catalysed by isocitrate dehydrogenase: icd2. Alternatively: Isocitrate + NADP+ <=> 2-Oxoglutarate + CO2 + NADPH + H+ (R00267, EC 1.1.1.42). Catalysed by isocitrate dehydrogenase: icd2. Alternatively: Isocitrate + NAD+ <=> 2-Oxoglutarate + CO2 + NADH + H+ (R00709, EC 1.1.1.41). Catalysed by isocitrate dehydrogenase (NAD+): icd1 (xcc-b100_3384).
Step 4: 2-Oxoglutarate + Enzyme N6-(lipoyl)lysine => [Dihydrolipoyllysine-residue succinyltransferase] S-succinyldihydrolipoyllysine. 2-Oxoglutarate + Thiamin diphosphate <=> 3-Carboxy-1-hydroxypropyl-ThPP + CO2 (R00621, EC 1.2.4.2). Catalysed by 2-oxoglutarate dehydrogenase E1 component: sucA (xcc-b100_2785). Then: 3-Carboxy-1-hydroxypropyl-ThPP + Enzyme N6-(lipoyl)lysine <=> [Dihydrolipoyllysine-residue succinyltransferase] S-succinyldihydrolipoyllysine + Thiamin diphosphate (R03316, EC 1.2.4.2). Catalysed by 2-oxoglutarate dehydrogenase E1 component: sucA. Alternatively: 2-Oxoglutarate + Enzyme N6-(lipoyl)lysine <=> [Dihydrolipoyllysine-residue succinyltransferase] S-succinyldihydrolipoyllysine + CO2 (R01700, EC 1.2.4.2). Catalysed by 2-oxoglutarate dehydrogenase E1 component: sucA.
Step 5: [Dihydrolipoyllysine-residue succinyltransferase] S-succinyldihydrolipoyllysine <=> Succinyl-CoA + Enzyme N6-(dihydrolipoyl)lysine. Succinyl-CoA + Enzyme N6-(dihydrolipoyl)lysine <=> CoA + [Dihydrolipoyllysine-residue succinyltransferase] S-succinyldihydrolipoyllysine (R02570, EC 2.3.1.61). Catalysed by 2-oxoglutarate dehydrogenase E2 component (dihydrolipoamide succinyltransferase): sucB (xcc-b100_2786).
Step 6: Enzyme N6-(dihydrolipoyl)lysine <=> Enzyme N6-(lipoyl)lysine. Enzyme N6-(dihydrolipoyl)lysine + NAD+ <=> Enzyme N6-(lipoyl)lysine + NADH + H+ (R07618, EC 1.8.1.4). Catalysed by dihydrolipoyl dehydrogenase: lpd1 (xcc-b100_2787), lpd2 (xcc-b100_3804).
Step 7: Succinyl-CoA <=> Succinate. ATP + Succinate + CoA <=> ADP + Orthophosphate + Succinyl-CoA (R00405, EC 6.2.1.5). Catalysed by succinyl-CoA synthetase alpha subunit: sucD (xcc-b100_1097); succinyl-CoA synthetase beta subunit: sucC (xcc-b100_1096). Alternatively: Succinyl-CoA + Acetate <=> Acetyl-CoA + Succinate (R10343, EC 2.8.3.18). Catalysed by succinyl-CoA:acetate CoA-transferase: ach (xcc-b100_0566).
Step 8: Succinate <=> Fumarate. Quinone + Succinate <=> Hydroquinone + Fumarate (R02164, EC 1.3.5.1). Catalysed by succinate dehydrogenase flavoprotein subunit: sdhA (xcc-b100_2048); succinate dehydrogenase iron-sulfur subunit: sdhB (xcc-b100_2050); succinate dehydrogenase cytochrome b subunit: sdhC (xcc-b100_2046); succinate dehydrogenase membrane anchor subunit: sdhD (xcc-b100_2047).
Step 9: Fumarate <=> (S)-Malate. (S)-Malate <=> Fumarate + H2O (R01082, EC 4.2.1.2). Catalysed by fumarate hydratase, class I: fumB (xcc-b100_2882); fumarate hydratase, class II: fumC (xcc-b100_2779).
Step 10: (S)-Malate <=> Oxaloacetate. (S)-Malate + NAD+ <=> Oxaloacetate + NADH + H+ (R00342, EC 1.1.1.37). Catalysed by malate dehydrogenase: mdh (xcc-b100_3426).

Reaction sequence 2:
Step 1: Pyruvate + Thiamin diphosphate => 2-(alpha-Hydroxyethyl)thiamine diphosphate. Pyruvate + Thiamin diphosphate <=> 2-(alpha-Hydroxyethyl)thiamine diphosphate + CO2 (R00014, EC 1.2.4.1). Catalysed by pyruvate dehydrogenase E1 component: aceE (xcc-b100_0605).
Step 2: 2-(alpha-Hydroxyethyl)thiamine diphosphate + Enzyme N6-(lipoyl)lysine <=> [Dihydrolipoyllysine-residue acetyltransferase] S-acetyldihydrolipoyllysine + Thiamin diphosphate (R03270, EC 1.2.4.1). Catalysed by pyruvate dehydrogenase E1 component: aceE.
Step 3: [Dihydrolipoyllysine-residue acetyltransferase] S-acetyldihydrolipoyllysine <=> Acetyl-CoA + Enzyme N6-(dihydrolipoyl)lysine. Acetyl-CoA + Enzyme N6-(dihydrolipoyl)lysine <=> CoA + [Dihydrolipoyllysine-residue acetyltransferase] S-acetyldihydrolipoyllysine (R02569, EC 2.3.1.12). Catalysed by pyruvate dehydrogenase E2 component (dihydrolipoyllysine-residue acetyltransferase): aceF (xcc-b100_3806).
  Alternative to steps 1-3: Pyruvate => Acetyl-CoA. Pyruvate + CoA + NAD+ <=> Acetyl-CoA + CO2 + NADH + H+ (R00209, EC 1.2.1.104). Catalysed by pyruvate dehydrogenase E1 component: aceE; dihydrolipoyl dehydrogenase: lpd1, lpd2; pyruvate dehydrogenase E2 component (dihydrolipoyllysine-residue acetyltransferase): aceF.
Step 4: Enzyme N6-(dihydrolipoyl)lysine <=> Enzyme N6-(lipoyl)lysine. Reaction R07618 (lpd1, lpd2), as in step 6 of reaction sequence 1.

The pathway described above: Citrate cycle (TCA cycle) - Xanthomonas campestris pv. campestris B100
KEGG pathway xca00020
Class: Metabolism > Carbohydrate metabolism

The citrate cycle (TCA cycle, Krebs cycle) is an important aerobic pathway for the final steps of the oxidation of carbohydrates and fatty acids. The cycle starts with acetyl-CoA, the activated form of acetate, derived from glycolysis and pyruvate oxidation for carbohydrates and from beta oxidation of fatty acids. The two-carbon acetyl group in acetyl-CoA is transferred to the four-carbon compound of oxaloacetate to form the six-carbon compound of citrate. In a series of reactions two carbons in citrate are oxidized to CO2 and the reaction pathway supplies NADH for use in the oxidative phosphorylation and other metabolic processes. The pathway also supplies important precursor metabolites including 2-oxoglutarate. At the end of the cycle the remaining four-carbon part is transformed back to oxaloacetate. According to the genome sequence data, many organisms seem to lack genes for the full cycle, but contain genes for specific segments.

Modules complete in this genome:
  Citrate cycle, first carbon oxidation, oxaloacetate => 2-oxoglutarate (M00010)
  Citrate cycle, second carbon oxidation, 2-oxoglutarate => oxaloacetate (M00011)
  Citrate cycle (TCA cycle, Krebs cycle) (M00009)
  Pyruvate oxidation, pyruvate => acetyl-CoA (M00307)
  Methylcitrate cycle (M00982)
